One subsystem of Path2Models BMID000000140427, a genome-scale metabolic model of Escherichia coli (strain K12 / W3110 / ATCC 27325 / DSM 5911): 32 reactions and 36 genes.
The model assigns no subsystems; reactions are grouped by the KEGG pathway of their KEGG reaction, so a group may be only a fragment of its pathway. Arrows are two-way because the pipeline did not curate directions.

reaction | equation | compartment | EC | gene rule | PMID
2-Hydroxy-6-oxonona-2,4-diene-1,9-dioate succinylhydrolase | H2O + 2-Hydroxy-6-oxonona-2,4-diene-1,9-dioate <=> H(+) + succinate(2-) + 2-Hydroxy-2,4-pentadienoate | intracellular | 3.7.1.- | Y75_p0338 | -
R02601 | H2O + 2-Hydroxy-2,4-pentadienoate <=> 4-hydroxy-2-oxopentanoate | intracellular | 4.2.1.-, 4.2.1.80 | Y75_p0339 | -
4-hydroxy-2-oxopentanoate pyruvate-lyase (acetaldehyde-forming) | pyruvate + acetaldehyde <=> 4-hydroxy-2-oxopentanoate | intracellular | 4.1.3.39 | Y75_p0341 | -
R06789 | H2O + 2-hydroxy-6-ketononatrienedioate <=> H(+) + fumarate(2-) + 2-Hydroxy-2,4-pentadienoate | intracellular | 3.7.1.-, 3.7.1.14 | Y75_p0338 | -
R04376 | H(+) + 2-Hydroxy-6-oxonona-2,4-diene-1,9-dioate <=> dioxygen + 3-(2,3-dihydroxyphenyl)propanoate | intracellular | 1.13.11.16 | Y75_p0337 | -
3-(3-hydroxyphenyl)propanoate,NADH:oxygen oxidoreductase (2-hydroxylating) | H2O + NAD(+) + 3-(2,3-dihydroxyphenyl)propanoate <=> H(+) + NADH(2-) + 3-(3-hydroxyphenyl)propanoate + dioxygen | intracellular | 1.14.13.127 | Y75_p0336 | -
(2E)-3-(3-hydroxyphenyl)prop-2-enoate,NADH:oxygen oxidoreductase (2-hydroxylating) | H(+) + NADH(2-) + 3-coumarate + dioxygen <=> 2,3-dihydroxy-trans-cinnamate + H2O + NAD(+) | intracellular | 1.14.13.127 | Y75_p0336 | -
R06788 | H(+) + 2-hydroxy-6-ketononatrienedioate <=> 2,3-dihydroxy-trans-cinnamate + dioxygen | intracellular | 1.13.11.16 | Y75_p0337 | -
(2E)-3-(cis-5,6-dihydroxycyclohexa-1,3-dien-1-yl)prop-2-enoate:NAD+ oxidoreductase | H(+) + NADH(2-) + 2,3-dihydroxy-trans-cinnamate <=> (2E)-3-(cis-5,6-dihydroxycyclohexa-1,3-dien-1-yl)prop-2-enoate + NAD(+) | intracellular | 1.3.1.87 | Y75_p2494 | -
trans-cinnamate,NADH:oxygen oxidoreductase (2,3-hydroxylating) | H(+) + NADH(2-) + dioxygen + (2E)-3-phenylprop-2-enoate <=> (2E)-3-(cis-5,6-dihydroxycyclohexa-1,3-dien-1-yl)prop-2-enoate + NAD(+) | intracellular | 1.14.12.19 | Y75_p2491 or Y75_p2492 or Y75_p2493 or Y75_p2495 | -
Phenylacetaldehyde:NAD+ oxidoreductase | H2O + phenylacetaldehyde + NAD(+) <=> 2 H(+) + NADH(2-) + phenylacetate | intracellular | 1.2.1.39, 1.2.1.5 | Y75_p1362 | -
3-(cis-5,6-dihydroxycyclohexa-1,3-dien-1-yl)propanoate:NAD+ oxidoreductase | H(+) + NADH(2-) + 3-(2,3-dihydroxyphenyl)propanoate <=> 3-(cis-5,6-dihydroxycyclohexa-1,3-dienyl)propanoate + NAD(+) | intracellular | 1.3.1.87 | Y75_p2494 | -
3-phenylpropanoate,NADH:oxygen oxidoreductase (2,3-hydroxylating) | H(+) + NADH(2-) + 3-phenylpropionate + dioxygen <=> 3-(cis-5,6-dihydroxycyclohexa-1,3-dienyl)propanoate + NAD(+) | intracellular | 1.14.12.19 | Y75_p2491 or Y75_p2492 or Y75_p2493 or Y75_p2495 | -
(S)-3-hydroxyacyl-CoA:NAD+ oxidoreductase | H(+) + NADH(2-) + 3-oxoadipyl-CoA(5-) <=> 3-hydroxyadipyl-CoA + NAD(+) | intracellular | 1.1.1.157, 1.1.1.35 | Y75_p1372 or Y75_p2307 or Y75_p3334 | -
(3S)-3-hydroxyacyl-CoA hydro-lyase | H2O + 2,3-didehydroadipoyl-CoA <=> 3-hydroxyadipyl-CoA | intracellular | 4.2.1.17 | Y75_p1370 or Y75_p2307 or Y75_p3334 | -
acetaldehyde:NAD+ oxidoreductase (CoA-acetylating) | H(+) + NADH(2-) + acetyl-CoA(4-) <=> CoA + acetaldehyde + NAD(+) | intracellular | 1.2.1.10 | Y75_p0340 or Y75_p1213 or Y75_p2407 | -
L-phenylalanine:NAD+ oxidoreductase (deaminating) | H2O + NAD(+) + L-phenylalanine <=> H(+) + NADH(2-) + NH4(+) + keto-phenylpyruvate | intracellular | 1.4.1.20, 1.4.1.9 | Y75_p0900 or Y75_p1984 or Y75_p3941 | -
Phenethylamine:oxygen oxidoreductase (deaminating) | H2O + dioxygen + phenylethylamine <=> NH4(+) + hydrogen peroxide + phenylacetaldehyde | intracellular | 1.4.3.21, 1.4.3.22, 1.4.3.4, 1.4.3.6 | Y75_p1363 | -
D-phenylalanine:acceptor oxidoreductase (deaminating) | H2O + D-phenylalanine zwitterion + an oxidized electron acceptor <=> NH4(+) + keto-phenylpyruvate + AH2 | intracellular | 1.4.99.1 | Y75_p1161 | -
L-Phenylalanine:oxygen oxidoreductase (deaminating) | H2O + dioxygen + L-phenylalanine <=> NH4(+) + keto-phenylpyruvate + hydrogen peroxide | intracellular | 1.4.3.2 | Y75_p0900 or Y75_p1984 or Y75_p3941 | -
L-Phenylalanine:2-oxoglutarate aminotransferase | 2-oxoglutarate + L-phenylalanine <=> keto-phenylpyruvate + L-glutamate | intracellular | 2.6.1.1, 2.6.1.24, 2.6.1.42, 2.6.1.5, 2.6.1.57, 2.6.1.58, 2.6.1.60, 2.6.1.7, 2.6.1.9 | Y75_p3941 or Y75_p1984 or Y75_p0900 | -
L-phenylalanine:pyruvate aminotransferase | pyruvate + L-phenylalanine <=> keto-phenylpyruvate + L-alanine zwitterion | intracellular | 2.6.1.58 | Y75_p0900 or Y75_p1984 or Y75_p3941 | -
Aldehyde:NADP+ oxidoreductase | H2O + phenylacetaldehyde + NADP(+) <=> H(+) + H(+) + phenylacetate + NADPH | intracellular | 1.2.1.39, 1.2.1.5 | Y75_p1362 | -
Phenylacetate:CoA ligase | diphosphate(3-) + AMP + phenylacetyl-CoA(4-) <=> CoA + ATP + phenylacetate | intracellular | 6.2.1.-, 6.2.1.30 | Y75_p1375 | -
R09840 | H2O + phenylacetyl-CoA(4-) <=> H(+) + CoA + phenylacetate | intracellular | 3.1.2.- | Y75_p1373 | -
L-Phenylalanine:oxygen 2-oxidoreductase (decarboxylating) | dioxygen + L-phenylalanine <=> CO(2) + 2-phenylacetamide | intracellular | 1.11.1.21, 1.11.1.7 | Y75_p3245 | -
phenylacetyl-CoA:oxygen oxidoreductase (1,2-epoxidizing) | H2O + 2-(1,2-epoxy-1,2-dihydrophenyl)acetyl-CoA + NADP(+) <=> H(+) + dioxygen + phenylacetyl-CoA(4-) + NADPH | intracellular | 1.14.13.149 | Y75_p1365 or Y75_p1366 or Y75_p1367 or Y75_p1368 or Y75_p1369 | -
2-(1,2-epoxy-1,2-dihydrophenyl)acetyl-CoA isomerase | oxepin-CoA <=> 2-(1,2-epoxy-1,2-dihydrophenyl)acetyl-CoA | intracellular | 5.3.3.18 | Y75_p1371 | -
2-oxepin-2(3H)-ylideneacetyl-CoA hydrolyase | H2O + oxepin-CoA <=> 3-oxo-5,6-dehydrosuberyl-CoA semialdehyde | intracellular | 3.7.1.16 | Y75_p1364 | -
3-oxo-5,6-dehydrosuberyl-CoA semialdehyde:NADP+ oxidoreductase | H2O + 3-oxo-5,6-dehydrosuberyl-CoA semialdehyde + NADP(+) <=> 2 H(+) + 3-oxo-5,6-dehydrosuberyl-CoA + NADPH | intracellular | 1.17.1.7 | Y75_p1364 | -
R09839 | CoA + 3-oxo-5,6-dehydrosuberyl-CoA <=> acetyl-CoA(4-) + 2,3-didehydroadipoyl-CoA | intracellular | - | Y75_p1371 or Y75_p1374 | -
Succinyl-CoA:acetyl-CoA C-acyltransferase | CoA + 3-oxoadipyl-CoA(5-) <=> acetyl-CoA(4-) + succinyl-CoA(5-) | intracellular | 2.3.1.-, 2.3.1.16, 2.3.1.174 | Y75_p1374 or Y75_p2308 or Y75_p3335 | -

Genes: Y75_p0341, Y75_p1375, Y75_p0339, Y75_p0338, Y75_p0337, Y75_p0336, Y75_p1363, Y75_p3941, Y75_p1984, Y75_p0900, Y75_p1161, Y75_p1362, Y75_p2491, Y75_p2492, Y75_p2493, Y75_p2495, Y75_p2494, Y75_p3245, Y75_p1365, Y75_p1366, Y75_p1367, Y75_p1368, Y75_p1369, Y75_p1371, Y75_p1364, Y75_p1374, Y75_p1370, Y75_p2307, Y75_p3334, Y75_p1372, Y75_p2308, Y75_p3335, Y75_p1373, Y75_p0340, Y75_p1213, Y75_p2407

Subsystem: Phenylalanine metabolism